Glutathione metabolism in Streptococcus mutans TCI 242
Subsystem of AGORA2 Streptococcus mutans TCI 242, a genome-scale metabolic model of Streptococcus mutans TCI 242, version 2.01. It holds 5 reactions and 8 genes.

1. Alanyl Aminopeptidase (Cys-Gly) (AMPTASECG), EC 3.4.11.1, 3.4.11.2, 3.4.11.23, 3.4.13.-, 3.4.13.18
   L-cysteinylglycine + Water => L-cysteine + Glycine  (cytosol)
   Genes: (KAM_RS0107010 or WP_002262966.1) or KAM_RS0108280 or KAM_RS0108815
   Rhea 28786; KEGG R00899; MetaNetX MNXR95828

2. Gamma-Glutamylcysteine Synthetase (GLUCYS), EC 6.3.2.2
   ATP + L-cysteine + L-glutamate => ADP + gamma-L-Glutamyl-L-cysteine + proton + hydrogenphosphate  (cytosol)
   Genes: KAM_RS0101125
   Rhea 13288; KEGG R00894; MetaNetX MNXR100074

3. Glutathione Synthetase (GTHS), EC 6.3.2.3
   ATP + gamma-L-Glutamyl-L-cysteine + Glycine => ADP + Reduced glutathione + proton + hydrogenphosphate  (cytosol)
   Genes: KAM_RS0101125
   Rhea 13560; KEGG R00497; MetaNetX MNXR100450

4. glutathione disulfide reductase (GTHRD), EC 1.8.1.7
   2 Reduced glutathione + Nicotinamide adenine dinucleotide phosphate <=> Oxidized glutathione + proton + Nicotinamide adenine dinucleotide phosphate - reduced  (cytosol)
   Genes: KAM_RS0103730 or WP_002264763.1
   MetaNetX MNXR2826

5. trypanothione:hydroperoxide oxidoreductase (TPTHOR)
   N1,N8-Bis(glutathionyl)spermidine + Hydroperoxide <=> Water + ROH + Trypanothione disulfide  (cytosol)
   Genes: ahpC

Genes: KAM_RS0107010, WP_002262966.1, KAM_RS0108280, KAM_RS0108815, KAM_RS0101125, KAM_RS0103730, WP_002264763.1, ahpC